One subsystem of filtered-Reactions.tbl (DriesClose/Validation-PaRMMoSaHN), a genome-scale metabolic model of an organism or community that the file does not name: 5 reactions and 1 gene.

1. acyl-CoA oxidase (octadecanoyl-CoA), peroxisomal, EC 1.3.3.6
   H+ + O2 + strcoa => H2O2 + (2E)-Octadecenoyl-CoA  (cytosol)
   Genes: EGBHEG_25185

2. acyl-CoA oxidase (hexadecanoyl-CoA), peroxisomal, EC 1.3.3.6
   O2 + Palmitoyl-CoA => H2O2 + (2E)-Hexadecenoyl-CoA  (cytosol)
   Genes: EGBHEG_25185

3. acyl-CoA oxidase, EC 1.3.3.6
   O2 + Myristoyl-CoA => H2O2 + (2E)-Tetradecenoyl-CoA  (cytosol)
   Genes: EGBHEG_25185

4. acyl-CoA oxidase (dodecanoyl-CoA), peroxisomal, EC 1.3.3.6
   O2 + Lauroyl-CoA => H2O2 + (2E)-Dodecenoyl-CoA  (cytosol)
   Genes: EGBHEG_25185

5. acyl-CoA oxidase (decanoyl-CoA), peroxisomal, EC 1.3.3.6
   O2 + Decanoyl-CoA => H2O2 + (2E)-Decenoyl-CoA  (cytosol)
   Genes: EGBHEG_25185

Subsystem: 6-gingerol analog biosynthesis (engineered)